nitrate reduction IX (dissimilatory) in an organism or community that the file does not name
Subsystem of bsubtilis (hollowjellyfish0405/GEM-Analysis-gapseq-AlphaGEM-Zebrafish), a genome-scale metabolic model of an organism or community that the file does not name. It holds 8 reactions and 5 genes.

1. glycerol-3-phosphate dehydrogenase (menaquinone 7) (rxn05739_c0), EC 1.1.5.3
   Glycerol-3-phosphate + Menaquinone 7 → Glycerone-phosphate + mql7  (cytosol)
   Genes: sp_P18158_P18158

2. sn-glycerol 3-phosphate:ubiquinone-8 oxidoreductase (rxn08556_c0), EC 1.1.5.3
   Glycerol-3-phosphate + Ubiquinone-8 → Glycerone-phosphate + Ubiquinol-8  (cytosol)
   Genes: sp_P18158_P18158

3. glycerol-3-phosphate dehydrogenase (menaquinone-8) (rxn08557_c0), EC 1.1.5.3
   Glycerol-3-phosphate + Menaquinone 8 → Glycerone-phosphate + Menaquinol 8  (cytosol)
   Genes: sp_P18158_P18158

4. anaerobic glycerol-3-phosphate dehydrogenase (rxn08558_c0), EC 1.1.5.3
   Glycerol-3-phosphate + 2-Demethylmenaquinone 8 → Glycerone-phosphate + 2-Demethylmenaquinol 8  (cytosol)
   Genes: sp_P18158_P18158

5. NarA (rxn12498_c0), EC 1.7.5.1
   Nitrate + Ubiquinol-8 → H2O + Nitrite + Ubiquinone-8  (cytosol)
   Genes: sp_P42175_P42175 and sp_P42176_P42176 and sp_P42177_P42177 and sp_P42434_P42434

6. glycerol-3-phosphate dehydrogenase (methylmenaquinone 7) (rxn13709_c0), EC 1.1.5.3
   Glycerol-3-phosphate + methylmenaquinone 7 → Glycerone-phosphate + methymenaquinol 7  (cytosol)
   Genes: sp_P18158_P18158

7. sn-glycerol 3-phosphate:ubiquinone oxidoreductase (rxn14017_c0), EC 1.1.5.3
   Glycerol-3-phosphate + Q → Glycerone-phosphate + QH2  (cytosol)
   Genes: sp_P18158_P18158

8. sn-glycerol 3-phosphate:quinone oxidoreductase (rxn14229_c0), EC 1.1.5.3
   Glycerol-3-phosphate + Chinone → Glycerone-phosphate + Quinol  (cytosol)
   Genes: sp_P18158_P18158